One subsystem of Elusimicrobium_minutum_Pei191_SEED_model (yw595/SEED), a genome-scale metabolic model of Elusimicrobium minutum Pei191: 9 reactions and 6 genes.

- Pyruvate + H+ + Glyceraldehyde3-phosphate => CO2 + 1-deoxy-D-xylulose5-phosphate in the cytosol. 1-Deoxy-D-xylulose-5-phosphate pyruvate-lyase (carboxylating) (EC 2.2.1.7), encoded by peg.272.
- NADP + 2-C-methyl-D-erythritol4-phosphate <=> NADPH + H+ + 1-deoxy-D-xylulose5-phosphate in the cytosol. 1-Deoxy-D-xylulose-5-phosphate isomeroreductase (EC 1.1.1.267), encoded by peg.719.
- NADPH + H+ + 1-Hydroxy-2-methyl-2-butenyl 4-diphosphate => H2O + NADP + Isopentenyldiphosphate in the cytosol. isopentenyl-diphosphate:NAD(P)+ oxidoreductase (EC 1.17.1.2), encoded by peg.421.
- 7 Isopentenyldiphosphate + trans,trans,cis-Geranylgeranyl diphosphate => 7 PPi + Bactoprenyl diphosphate in the cytosol. di-trans,poly-cis-Decaprenyl-diphosphate:isopentenyl-diphosphate (EC 2.5.1.31), encoded by peg.736.
- Isopentenyldiphosphate + Farnesyldiphosphate => PPi + trans,trans,cis-Geranylgeranyl diphosphate in the cytosol. Farnesyl diphosphate:Isopentenyl diphosphate farnesyl transferase (EC 2.5.1.-), encoded by peg.736.
- NADPH + H+ + 1-Hydroxy-2-methyl-2-butenyl 4-diphosphate => H2O + NADP + DMAPP in the cytosol. dimethyallyl diphosphate:NADP+ oxidoreductase (EC 1.17.1.2), encoded by peg.421.
- CTP + 2-C-methyl-D-erythritol4-phosphate <=> PPi + 4--cytidine5-diphospho-2-C-methyl-D-erythritol in the cytosol. CTP: 2-C-Methyl-D-erythritol 4-phosphate cytidylyltransferase (EC 2.7.7.60), encoded by peg.1219.
- ATP + 4--cytidine5-diphospho-2-C-methyl-D-erythritol <=> ADP + 2-phospho-4--cytidine5-diphospho-2-C-methyl-D-erythritol in the cytosol. ATP: 4-(Cytidine 5'-diphospho)-2-C-methyl-D-erythritol (EC 2.7.1.148), encoded by peg.515.
- 2-phospho-4--cytidine5-diphospho-2-C-methyl-D-erythritol <=> CMP + 2-C-methyl-D-erythritol2-4-cyclodiphosphate in the cytosol. 2-Phospho-4-(cytidine 5'-diphospho)-2-C-methyl-D-erythritol (EC 4.6.1.12), encoded by peg.1219.

Subsystem: Mevalonate Branch of Isoprenoid Biosynthesis